One subsystem of 2702.499 (emmamglass/bacterialvaginosis_interactions), a genome-scale metabolic model of Gardnerella vaginalis: 5 reactions and 5 genes.
The model file names no subsystems; reactions are grouped by the subsystem or pathway that their identifiers have in BiGG, VMH, KEGG or MetaCyc, so a group may be only a fragment of its pathway.
The model names genes by KEGG entries, such as gvh:HMPREF9231_0240. These are probably homologs, not this organism's own genes.

reaction | equation | compartment | EC | gene rule | PMID
3,4-Dihydroxyphenylglycolaldehyde Reductase | 3,4-Dihydroxymandelaldehyde + NADH + H+ <=> 3,4-Dihydroxyphenylethyleneglycol + NAD | cytosol | 1.1.1.1 | gvh:HMPREF9231_0240 or gvg:HMPREF0421_20841 | -
5-Oxopent-3-ene-1,2,5-tricarboxylate carboxy-lyase | 5-Carboxy-2-oxohept-3-enedioate + H+ => 2-Hydroxyhepta-2,4-dienedioate + CO2 | cytosol | 4.1.1.68 | aad:TC41_0457 | -
rxn02885 | 2-Oxohept-3-enedioate <=> 2-Hydroxyhepta-2,4-dienedioate | cytosol | 5.3.2.M1, 5.3.3.- | aad:TC41_0457 | -
3-(4-Hydroxyphenyl)pyruvate keto-enol-isomerase | p-hydroxyphenylpyruvate => 4-Hydroxy-enol-phenylpyruvate | cytosol | 5.3.2.1 | sye:Syncc9902_1470 | -
3,4-Dihydroxy-L-Phenylalanine:Oxygen 4,5-Oxidoreductase (Recyclizing) | L-Dopa + O2 => 4-(L-Alanin-3-yl)-2-hydroxy-cis,cis-muconate 6-semialdehyde + H+ | cytosol | 1.13.11.-, 1.13.11.29 | mtv:RVBD_0781 | -

Genes: gvh:HMPREF9231_0240, gvg:HMPREF0421_20841, aad:TC41_0457, sye:Syncc9902_1470, mtv:RVBD_0781

Subsystem: Tyrosine metabolism